Clostridium difficile 630 (csbl/Jenior_CdifficileGENRE_2021): Pyrimidine metabolism
Organism: Clostridioides difficile 630
38 reactions and 42 genes.
The model file names no subsystems; reactions are grouped by the subsystem or pathway that their identifiers have in BiGG, VMH, KEGG or MetaCyc, so a group may be only a fragment of its pathway.

- ATP + CMP + H+ → ADP + CDP in the cytosol. ATP:CMP phosphotransferase (EC 2.7.4.14, 2.7.4.25), encoded by 272563_._8_._peg_._1906 or 272563_._8_._peg_._2144.
- CDP + trdrd → H2O + dCDP + trdox in the cytosol. 2'-Deoxycytidine diphosphate:oxidized-thioredoxin 2'-oxidoreductase (EC 1.17.4.1), encoded by 272563_._8_._peg_._3138 and 272563_._8_._peg_._3139.
- NADPH + H+ + trdox ⇌ NADP + trdrd in the cytosol. NADPH:oxidized-thioredoxin oxidoreductase (EC 1.6.4.5, 1.8.1.9), encoded by 272563_._8_._peg_._1769 or 272563_._8_._peg_._2227 or 272563_._8_._peg_._2471.
- CTP + trdrd → H2O + dCTP + trdox in the cytosol. 2'-Deoxyuridine 5'-triphosphate:oxydized-thioredoxin 2'-oxidoreductase (EC 1.17.4.2), encoded by 272563_._8_._peg_._123.
- 2 H2O + dCTP ⇌ PPi + NH3 + H+ + dUMP in the cytosol. dCTP aminohydrolase (dUMP-forming) (EC 3.5.4.30), encoded by 272563_._8_._peg_._2558.
- ATP + H+ + dUMP → ADP + dUDP in the cytosol. ATP:dUMP phosphotransferase (EC 2.7.4.4, 2.7.4.9), encoded by 272563_._8_._peg_._2713.
- H2O + dUMP → Phosphate + Deoxyuridine in the cytosol. 2'-Deoxyuridine 5'-monophosphate phosphohydrolase (EC 3.1.3.5), encoded by 272563_._8_._peg_._2660.
- Phosphate + Deoxyuridine ⇌ Uracil + deoxyribose-1-phosphate in the cytosol. deoxyuridine:orthophosphate 2-deoxy-D-ribosyltransferase (EC 2.4.2.1, 2.4.2.23, 2.4.2.3), encoded by 272563_._8_._peg_._1283 or 272563_._8_._peg_._1284.
- Uracil + ribose-5-phosphate → H2O + Pseudouridine 5'-phosphate in the cytosol. uracil hydro-lyase (adding D-ribose 5-phosphate;pseudouridine-5'-phosphate-forming) (EC 3.2.-.-, 4.2.1.70), encoded by 272563_._8_._peg_._2156 and 272563_._8_._peg_._2721 and 272563_._8_._peg_._425.
- Uracil + PRPP → PPi + H+ + UMP in the cytosol. UMP:diphosphate phospho-alpha-D-ribosyltransferase (EC 2.4.2.9), encoded by 272563_._8_._peg_._2720 and 272563_._8_._peg_._3645.
- H2O + UMP → Phosphate + Uridine in the cytosol. Uridine 5'-monophosphate phosphohydrolase (EC 3.1.3.5), encoded by 272563_._8_._peg_._2660.
- Phosphate + Uridine ⇌ Uracil + Ribose 1-phosphate in the cytosol. Uridine:phosphate alpha-D-ribosyltransferase (EC 2.4.2.2, 2.4.2.3), encoded by 272563_._8_._peg_._1284.
- Phosphate + Cytidine ⇌ Cytosine + Ribose 1-phosphate in the cytosol. Cytidine:orthophosphate alpha-D-ribosyltransferase (EC 2.4.2.2), encoded by 272563_._8_._peg_._1284.
- ATP + H+ + UMP → ADP + UDP in the cytosol. ATP:UMP phosphotransferase (EC 2.7.4.14, 2.7.4.22, 2.7.4.4), encoded by 272563_._8_._peg_._105 or 272563_._8_._peg_._2713.
- UTP + trdrd → H2O + dUTP + trdox in the cytosol. 2'-Deoxyuridine 5'-triphosphate:oxydized-thioredoxin 2'-oxidoreductase (EC 1.17.4.2), encoded by 272563_._8_._peg_._123.
- H2O + dUTP → PPi + 2 H+ + dUMP in the cytosol. dUTP nucleotidohydrolase (EC 3.6.1.19, 3.6.1.23), encoded by 272563_._8_._peg_._2521 or (272563_._8_._peg_._1399 or 272563_._8_._peg_._3130).
- UDP + trdrd → H2O + dUDP + trdox in the cytosol. 2'-Deoxyuridine 5'-diphosphate:oxidized-thioredoxin 2'-oxidoreductase (EC 1.17.4.1), encoded by 272563_._8_._peg_._3138 and 272563_._8_._peg_._3139.
- ATP + H+ + dCMP → ADP + dCDP in the cytosol. ATP:dCMP phosphotransferase (EC 2.7.4.14, 2.7.4.25), encoded by 272563_._8_._peg_._1906 or 272563_._8_._peg_._2144.
- H2O + dCMP → Phosphate + Deoxycytidine in the cytosol. 2'-Deoxycytidine 5'-monophosphate phosphohydrolase (EC 3.1.3.-, 3.1.3.5), encoded by 272563_._8_._peg_._2660.
- H2O + H+ + Deoxycytidine → NH3 + Deoxyuridine in the cytosol. Deoxycytidine aminohydrolase (EC 3.5.4.14, 3.5.4.5), encoded by 272563_._8_._peg_._2558 or 272563_._8_._peg_._757.
- H2O + H+ + dCMP → NH3 + dUMP in the cytosol. dCMP aminohydrolase (EC 3.5.4.12), encoded by 272563_._8_._peg_._1994 or 272563_._8_._peg_._3642.
- PRPP + Orotate → PPi + H+ + Orotidylic acid in the cytosol. Orotidine-5'-phosphate:diphosphate phospho-alpha-D-ribosyl-transferase (EC 2.4.2.10), encoded by 272563_._8_._peg_._205 or 272563_._8_._peg_._238.
- H+ + Orotidylic acid → CO2 + UMP in the cytosol. orotidine-5'-phosphate carboxy-lyase (UMP-forming) (EC 4.1.1.23), encoded by 272563_._8_._peg_._3763.
- H2O + S-Dihydroorotate ⇌ H+ + N-Carbamoyl-L-aspartate in the cytosol. (S)-Dihydroorotate amidohydrolase (EC 3.5.2.3), encoded by 272563_._8_._peg_._1602.
- H2O + 2',3'-Cyclic CMP → H+ + 3'-CMP in the cytosol. 2',3'-Cyclic CMP 3'-nucleotidohydrolase (EC 3.1.4.16), encoded by 272563_._8_._peg_._217 or 272563_._8_._peg_._724 or 272563_._8_._peg_._725.
- H2O + CMP → Phosphate + Cytidine in the cytosol. Cytidine-5'-monophosphate phosphohydrolase (EC 3.1.3.5, 3.1.3.91), encoded by 272563_._8_._peg_._2660.
- ITP + Cytidine ⇌ CMP + H+ + IDP in the cytosol. ITP:cytidine 5'-phosphotransferase (EC 2.7.1.48), encoded by 272563_._8_._peg_._1906 or 272563_._8_._peg_._2144.
- H2O + H+ + Cytidine → NH3 + Uridine in the cytosol. Cytidine aminohydrolase (EC 3.5.4.5), encoded by 272563_._8_._peg_._2558 or 272563_._8_._peg_._757.
- H2O + 2',3'-Cyclic UMP → H+ + 3'-UMP in the cytosol. 2',3'-Cyclic UMP 3'-nucleotidohydrolase (EC 3.1.4.16), encoded by 272563_._8_._peg_._217 or 272563_._8_._peg_._724 or 272563_._8_._peg_._725.
- H2O + dTMP → Phosphate + Thymidine in the cytosol. Thymidylate 5'-phosphohydrolase (EC 3.1.3.35, 3.1.3.5), encoded by 272563_._8_._peg_._2660.
- H2O + UppppU → UTP + H+ + UMP in the cytosol. P1,P4-bis(5'-uridyl)-tetraphosphate uridylohydrolase (EC 3.6.1.17), encoded by 272563_._8_._peg_._2568.
- H2O + ATP + L-Glutamine + UTP → ADP + Phosphate + L-Glutamate + CTP + 2 H+ in the cytosol. UTP:L-glutamine amido-ligase (ADP-forming) (EC 6.3.4.2), encoded by 272563_._8_._peg_._1873.
- ATP + NH3 + UTP → ADP + Phosphate + CTP + 2 H+ in the cytosol. UTP:ammonia ligase(ADP-forming) (EC 6.3.4.2), encoded by 272563_._8_._peg_._1873.
- H2O + 2 ATP + L-Glutamine + H2CO3 → 2 ADP + Phosphate + L-Glutamate + 2 H+ + Carbamoylphosphate in the cytosol. hydrogen-carbonate:L-glutamine amido-ligase (ADP-forming, carbamate-phosphorylating) (EC 6.3.5.5), encoded by (272563_._8_._peg_._3759 or 272563_._8_._peg_._3761) and (272563_._8_._peg_._3760 or 272563_._8_._peg_._3762).
- L-Aspartate + Carbamoylphosphate → Phosphate + H+ + N-Carbamoyl-L-aspartate in the cytosol. Carbamoyl-phosphate:L-aspartate carbamoyltransferase (EC 2.1.3.2), encoded by 272563_._8_._peg_._202.
- H2O + Hydrouracil → H+ + 3-Ureidopropanoate in the cytosol. 5,6-Dihydrouracil amidohydrolase (EC 3.5.2.2), encoded by 272563_._8_._peg_._2190 or 272563_._8_._peg_._3329.
- H2O + Dihydrothymine → H+ + 3-Ureidoisobutyrate in the cytosol. 5,6-Dihydrothymine amidohydrolase (EC 3.5.2.2), encoded by 272563_._8_._peg_._2190 or 272563_._8_._peg_._3329.
- ATP + H+ + dTMP → ADP + dTDP in the cytosol. ATP:dTMP phosphotransferase (EC 2.7.4.12, 2.7.4.13, 2.7.4.9), encoded by 272563_._8_._peg_._3718.